# Phosphatidylcholine Biosynthesis PC(20:5(5Z,8Z,11Z,14Z,17Z)/22:5(7Z,10Z,13Z,16Z,19Z)) (SMP0014791, PW015662)

Organism: Homo sapiens
Category: Metabolite Pathway / Metabolic

## Description
Phosphatidylcholines (PC) are a class of phospholipids that incorporate a phosphocholine headgroup into a diacylglycerol backbone. They are the most abundant phospholipid in eukaryotic cell membranes and has both structural and signalling roles. In eukaryotes, there exist two phosphatidylcholine biosynthesis pathways: the Kennedy pathway and the methylation pathway. The Kennedy pathway begins with the direct phosphorylation of free choline into phosphocholine followed by conversion into CDP-choline and subsequently phosphatidylcholine. It is the major synthesis route in animals. The methylation pathway involves the 3 successive methylations of phosphatidylethanolamine to form phosphatidylcholine. The first reaction of the Kennedy pathway involves the cytosol-localized enzyme choline/ethanolamine kinase catalyzing the conversion of choline into phosphocholine. Second, choline-phosphate cytidylyltransferase, localized to the endoplasmic reticulum membrane, catalyzes the conversion of phosphocholine to CDP-choline. Last, choline/ethanolaminephosphotransferase catalyzes phosphatidylcholine biosynthesis from CDP-choline. It requires either magnesium or manganese ions as cofactors. A parallel Kennedy pathway forms phosphatidylethanolamine from ethanolamine - the only difference being a different enzyme, ethanolamine-phosphate cytidylyltransferase, catalyzing the second step. Phosphatidylethanolamine is also synthesized from phosphatidylserine in the mitochondrial membrane by phosphatidylserine decarboxylase. Phosphatidylethanolamine funnels into the methylation pathway in which phosphatidylethanolamine N-methyltransferase (PEMT) then catalyzes three sequential N-methylation steps to convert phosphatidylethanolamine to phosphatidylcholine. PEMT uses S-adenosyl-L-methionine as a methyl donor.

## Reactions and transport
1. PS(20:5(5Z,8Z,11Z,14Z,17Z)/22:5(7Z,10Z,13Z,16Z,19Z)) => PE(20:5(5Z,8Z,11Z,14Z,17Z)/22:5(7Z,10Z,13Z,16Z,19Z)) + Carbon dioxide; catalyst: Phosphatidylserine decarboxylase proenzyme (PISD)
2. PE(20:5(5Z,8Z,11Z,14Z,17Z)/22:5(7Z,10Z,13Z,16Z,19Z)) + S-Adenosylmethionine => S-Adenosylhomocysteine + PE-NMe(20:5(5Z,8Z,11Z,14Z,17Z)/22:5(7Z,10Z,13Z,16Z,19Z)); catalyst: Phosphatidylethanolamine N-methyltransferase (PEMT)
3. PE-NMe(20:5(5Z,8Z,11Z,14Z,17Z)/22:5(7Z,10Z,13Z,16Z,19Z)) + S-Adenosylmethionine => S-Adenosylhomocysteine + PE-NMe2(20:5(5Z,8Z,11Z,14Z,17Z)/22:5(7Z,10Z,13Z,16Z,19Z)); catalyst: Phosphatidylethanolamine N-methyltransferase (PEMT); EC 2.1.1.71
4. PE-NMe2(20:5(5Z,8Z,11Z,14Z,17Z)/22:5(7Z,10Z,13Z,16Z,19Z)) + S-Adenosylmethionine => PC(20:5(5Z,8Z,11Z,14Z,17Z)/22:5(7Z,10Z,13Z,16Z,19Z)) + S-Adenosylhomocysteine; catalyst: Phosphatidylethanolamine N-methyltransferase (PEMT); EC 2.1.1.71
5. Ethanolamine + Adenosine triphosphate => Adenosine diphosphate + Hydrogen Ion + O-Phosphoethanolamine; catalyst: Choline kinase alpha (CHKA); EC 2.7.1.82
6. Cytidine triphosphate + O-Phosphoethanolamine => CDP-Ethanolamine + Pyrophosphate; catalyst: Ethanolamine-phosphate cytidylyltransferase (PCYT2); EC 2.7.7.14
7. CDP-Ethanolamine + DG(20:5(5Z,8Z,11Z,14Z,17Z)/22:5(7Z,10Z,13Z,16Z,19Z)/0:0) => Cytidine monophosphate + PE(20:5(5Z,8Z,11Z,14Z,17Z)/22:5(7Z,10Z,13Z,16Z,19Z)); catalyst: Choline/ethanolaminephosphotransferase 1 (CEPT1)
8. Choline + Adenosine triphosphate => Adenosine diphosphate + Phosphorylcholine; catalyst: Choline kinase alpha (CHKA)
9. Cytidine triphosphate + Phosphorylcholine => CDP-Choline + Pyrophosphate; catalyst: Choline-phosphate cytidylyltransferase A (PCYT1A); EC 2.7.7.15
10. CDP-Choline + DG(20:5(5Z,8Z,11Z,14Z,17Z)/22:5(7Z,10Z,13Z,16Z,19Z)/0:0) => Cytidine monophosphate + PC(20:5(5Z,8Z,11Z,14Z,17Z)/22:5(7Z,10Z,13Z,16Z,19Z)) + Hydrogen Ion; catalyst: Choline/ethanolaminephosphotransferase 1 (CEPT1)

## Proteins
Phosphatidylethanolamine N-methyltransferase (PEMT, Q9UBM1); Phosphatidylserine decarboxylase proenzyme (PISD, Q9UG56); Ethanolamine-phosphate cytidylyltransferase (PCYT2, Q99447); Choline/ethanolaminephosphotransferase 1 (CEPT1, Q9Y6K0); Choline kinase alpha (CHKA, P35790); Choline-phosphate cytidylyltransferase A (PCYT1A, P49585)

## Metabolites
Adenosine diphosphate; Adenosine triphosphate; CDP-Choline; CDP-Ethanolamine; Carbon dioxide; Choline; Cytidine monophosphate; Cytidine triphosphate; DG(20:5(5Z,8Z,11Z,14Z,17Z)/22:5(7Z,10Z,13Z,16Z,19Z)/0:0); Ethanolamine; Hydrogen Ion; O-Phosphoethanolamine; PC(20:5(5Z,8Z,11Z,14Z,17Z)/22:5(7Z,10Z,13Z,16Z,19Z)); PE(20:5(5Z,8Z,11Z,14Z,17Z)/22:5(7Z,10Z,13Z,16Z,19Z)); PE-NMe(20:5(5Z,8Z,11Z,14Z,17Z)/22:5(7Z,10Z,13Z,16Z,19Z)); PE-NMe2(20:5(5Z,8Z,11Z,14Z,17Z)/22:5(7Z,10Z,13Z,16Z,19Z)); PS(20:5(5Z,8Z,11Z,14Z,17Z)/22:5(7Z,10Z,13Z,16Z,19Z)); Phosphorylcholine; Pyrophosphate; S-Adenosylhomocysteine; S-Adenosylmethionine

## References
PMID 19915674, PMID 22791820, PMID 10893425, PMID 24387990, PMID 24387991, PMID 7918629, PMID 9083101, PMID 14702039